AGORA 1.03 Prevotella intermedia 17: Folate metabolism
Organism: Prevotella intermedia 17
30 reactions and 21 genes.

1. 4-amino-4-deoxychorismate synthase (ADCS), EC 2.6.1.85
   chorismate + L-glutamine → 4-amino-4-deoxychorismate + L-glutamate(1-)  (cytosol)
   Genes: 246198.10.peg.1791 or 246198.10.peg.2142

2. 4-aminobenzoate synthase (ADCL), EC 4.1.3.38
   4-amino-4-deoxychorismate → 4-Aminobenzoate + H+ + pyruvate  (cytosol)
   Genes: 246198.10.peg.1791 or 246198.10.peg.2142

3. dihydropteroate synthase (DHPS)
   2-Amino-4-hydroxy-6-hydroxymethyl-7,8-dihydropteridine + 4-Aminobenzoate → Dihydropteroate + H2O  (cytosol)
   Genes: g.26179.CDS.1623

4. dihydrofolate synthase (DHFS), EC 6.3.2.12, 6.3.2.17
   ATP + Dihydropteroate + L-glutamate(1-) → ADP + 7,8-Dihydrofolate + H+ + phosphate  (cytosol)
   Genes: 246198.10.peg.2012

5. dihydrofolate reductase (DHFOR2)
   7,8-Dihydrofolate + NADP+ ⇌ Folate + NADPH  (cytosol)
   Genes: g.26179.CDS.1737

6. Dihydrofolate Reductase (DHFR), EC 1.5.1.3
   7,8-Dihydrofolate + H+ + NADPH ⇌ NADP+ + 5,6,7,8-Tetrahydrofolate  (cytosol)
   Genes: 246198.10.peg.1951

7. Folylpolyglutamate Synthetase (FPGS)
   ATP + 4 L-glutamate(1-) + 5,6,7,8-Tetrahydrofolate → pentaglutamyl folate (THF) + ADP + 3 H2O + H+ + phosphate  (cytosol)
   Genes: 246198.10.peg.2012

8. TetrahydrofolateL-glutamate gamma-ligase (ADP-forming) (FPGS_tm), EC 6.3.2.17
   ATP + L-glutamate(1-) + 5,6,7,8-Tetrahydrofolate → ADP + H+ + phosphate + Tetrahydrofolyl-[Glu](2)  (cytosol)
   Genes: (g.26179.CDS.2379) and (g.26179.CDS.2379)

9. Formate-Tetrahydrofolate Ligase (FTHFL)
   ATP + Formate + 5,6,7,8-Tetrahydrofolate → 10-Formyltetrahydrofolate + ADP + phosphate  (cytosol)
   Genes: g.26179.CDS.812

10. Folylpolyglutamate Synthetase (10Fthf) (FPGS7)
   10-Formyltetrahydrofolate + ATP + 4 L-glutamate(1-) → 10-formyltetrahydrofolate-[Glu](5) + ADP + 3 H2O + H+ + phosphate  (cytosol)
   Genes: (g.26179.CDS.2379) and (g.26179.CDS.2379)

11. Methenyltetrahydrofolate Cyclohydrolase (MTHFC), EC 1.5.1.15, 3.5.4.9
   H2O + 5,10-Methenyltetrahydrofolate ⇌ 10-Formyltetrahydrofolate + H+  (cytosol)
   Genes: ((g.26179.CDS.812)) or ((g.26179.CDS.1521) and (g.26179.CDS.1521))

12. Glutamate formiminotransferase (EC 2.1.2.5) @ Glutamate formyltransferase (GLUFORT)
   5-Formiminotetrahydrofolate + L-glutamate(1-) ⇌ N-Formimidoyl-L-glutamate + H+ + 5,6,7,8-Tetrahydrofolate  (cytosol)
   Genes: ((g.26179.CDS.2069)) or ((g.26179.CDS.2035))

13. Glycine Cleavage System (GLYCL), EC 1.4.4.2, 1.8.1.4, 2.1.2.10
   Glycine + NAD+ + 5,6,7,8-Tetrahydrofolate → CO2 + 5,10-Methylenetetrahydrofolate + NADH + Ammonium  (cytosol)
   Genes: g.26179.CDS.1278

14. Methylenetetrahydrofolate Dehydrogenase (NADP) (MTHFD), EC 1.5.1.5
   5,10-Methylenetetrahydrofolate + NADP+ ⇌ 5,10-Methenyltetrahydrofolate + NADPH  (cytosol)
   Genes: (g.26179.CDS.1521) and (g.26179.CDS.1521)

15. aminomethyltransferase (FOMETR)
   5-formyltetrahydrofolate(2-) + H+ ⇌ H2O + 5,10-Methenyltetrahydrofolate  (cytosol)
   Genes: g.26179.CDS.1278

16. 5-Methyltetrahydrofolate:NAD+ Oxidoreductase / Ec:1.5.1.20 (r0792)
   5-Methyltetrahydrofolate + NAD+ ⇌ 2 H+ + 5,10-Methylenetetrahydrofolate + NADH  (cytosol)
   Genes: unknown gene

17. dihydropteroate synthase (DHPS2), EC 2.5.1.15
   4-Aminobenzoate + 6-hydroxymethyl-dihydropterin pyrophosphate → Dihydropteroate + Diphosphate  (cytosol)
   Genes: 246198.10.peg.1096

18. dihydropteroate synthase (FOLD3), EC 2.5.1.15
   2-Amino-4-hydroxy-6-hydroxymethyl-7,8-dihydropteridine diphosphate + 4-Aminobenzoate → Dihydropteroate + Diphosphate  (cytosol)
   Genes: g.26179.CDS.1623

19. alkaline phosphatase (Dihydroneopterin) (AKP1), EC 3.1.3.1
   7,8-dihydroneopterin 3-triphosphate(4-) + 3 H2O → Dihydroneopterin + 2 H+ + 3 phosphate  (cytosol)
   Genes: g.26179.CDS.663

20. dihydroneopterin aldolase (DHNPA)
   Dihydroneopterin → 2-Amino-4-hydroxy-6-hydroxymethyl-7,8-dihydropteridine + glycolaldehyde  (cytosol)
   Genes: g.26179.CDS.2344

21. 2-amino-4-hydroxy-6-hydroxymethyldihydropteridine diphosphokinase (HPPK)
   2-Amino-4-hydroxy-6-hydroxymethyl-7,8-dihydropteridine + ATP → 2-Amino-4-hydroxy-6-hydroxymethyl-7,8-dihydropteridine diphosphate + AMP + H+  (cytosol)
   Genes: g.26179.CDS.2395

22. dihydroneopterin aldolase (DHNPA2)
   Dihydroneopterin → 6-hydroxymethyl dihydropterin + glycolaldehyde  (cytosol)
   Genes: 246198.10.peg.2312

23. 6-hydroxymethyl-dihydropterin pyrophosphokinase (HPPK2), EC 2.7.6.3
   6-hydroxymethyl dihydropterin + ATP → 6-hydroxymethyl-dihydropterin pyrophosphate + AMP + H+  (cytosol)
   Genes: 246198.10.peg.2354

24. Meso-diaminopimelate D-dehydrogenase (DAPMDH)
   meso-2,6-Diaminoheptanedioate + H2O + NADP+ ⇌ H+ + L-2-Amino-6-oxopimelate + NADPH + Ammonium  (cytosol)
   Genes: g.26179.CDS.1501

25. formimidoyltransferase cyclodeaminase (FTCD), EC 4.3.1.4
   5-Formiminotetrahydrofolate + 2 H+ → 5,10-Methenyltetrahydrofolate + Ammonium  (cytosol)

26. 5-Formethyltetrahydrofolate Cyclo-Ligase (FTHFCL), EC 6.3.3.2
   5-formyltetrahydrofolate(2-) + ATP → ADP + 5,10-Methenyltetrahydrofolate + phosphate  (cytosol)
   Genes: g.26179.CDS.1142

27. GTP 7, 8-8, 9-Dihydrolase (r0120), EC 3.5.4.16
   GTP + H2O → Formamidopyrimidine nucleoside triphosphate  (cytosol)
   Genes: g.26179.CDS.2146

28. Formamidopyrimidine Nucleoside Triphosphate 7, 8-8, 9-Dihydrolase (r0775), EC 3.5.4.16
   Formamidopyrimidine nucleoside triphosphate + H2O → 2,5-Diaminopyrimidine nucleoside triphosphate + Formate + H+  (cytosol)
   Genes: g.26179.CDS.2146

29. GTP 7, 8-8, 9-Dihydrolase (r0777), EC 3.5.4.16
   2,5-Diaminopyrimidine nucleoside triphosphate → 2,5-Diamino-6-(5-triphosphoryl-3,4-trihydroxy-2-oxopentyl)- amino-4-oxopyrimidine  (cytosol)
   Genes: g.26179.CDS.2146

30. 2-Amino-4-Hydroxy-6- (Erythro-1, 2, 3-Trihydroxypropyl) Dihydropteridine Triphosphate 7, 8-8, 9-Dihydrolase (r0708), EC 3.5.4.16
   7,8-dihydroneopterin 3-triphosphate(4-) + H2O → 2,5-Diamino-6-(5-triphosphoryl-3,4-trihydroxy-2-oxopentyl)- amino-4-oxopyrimidine  (cytosol)
   Genes: g.26179.CDS.2146

Genes: 246198.10.peg.1791, 246198.10.peg.2142, g.26179.CDS.663, g.26179.CDS.1501, g.26179.CDS.1737, 246198.10.peg.1951, 246198.10.peg.2012, g.26179.CDS.2344, 246198.10.peg.2312, g.26179.CDS.1623, 246198.10.peg.1096, g.26179.CDS.1278, g.26179.CDS.2379, g.26179.CDS.1142, g.26179.CDS.812, g.26179.CDS.2069, g.26179.CDS.2035, g.26179.CDS.2395, 246198.10.peg.2354, g.26179.CDS.1521, g.26179.CDS.2146